# Fatty acid metabolism - Vulpes lagopus (Arctic fox) (part 1 of 2)
KEGG pathway vlg01212
Organism: Vulpes lagopus (Arctic fox) (Eukaryotes > Animals > Mammals > Carnivora)
Projected from a reference pathway through KEGG orthologs, so not all of it need apply to this organism.
Class: Pathway map

## Fatty acid biosynthesis, elongation (module M00083, complete in this genome)
Step 1: Acetyl-[acyl-carrier protein] + Malonyl-[acyl-carrier protein] => Acetoacetyl-[acp]. Acetyl-[acyl-carrier protein] + Malonyl-[acyl-carrier protein] <=> Acetoacetyl-[acp] + CO2 + Acyl-carrier protein (R04355, EC 2.3.1.179, 2.3.1.85). Catalysed by fatty acid synthase, animal type: FASN (121472961); 3-oxoacyl-[acyl-carrier-protein] synthase II: OXSM (121478771), 121495275.
Step 2: Acetoacetyl-[acp] => (3R)-3-Hydroxybutanoyl-[acyl-carrier protein]. (3R)-3-Hydroxybutanoyl-[acyl-carrier protein] + NADP+ <=> Acetoacetyl-[acp] + NADPH + H+ (R04533, EC 1.1.1.100, 2.3.1.85, 1.1.1.-). Catalysed by 3-oxoacyl-[acyl-carrier protein] reductase: 121495276; fatty acid synthase, animal type: FASN; carbonyl reductase 4 / 3-oxoacyl-[acyl-carrier protein] reductase beta subunit: CBR4 (121497078).
Step 3: (3R)-3-Hydroxybutanoyl-[acyl-carrier protein] => But-2-enoyl-[acyl-carrier protein]. (3R)-3-Hydroxybutanoyl-[acyl-carrier protein] <=> But-2-enoyl-[acyl-carrier protein] + H2O (R04428, EC 2.3.1.85, 4.2.1.59, 4.2.1.-). Catalysed by fatty acid synthase, animal type: FASN; 3-hydroxyacyl-[acyl-carrier-protein] dehydratase: 121495272; 3-hydroxyacyl-thioester dehydratase, animal type: HTD2 (121495987).
Step 4: But-2-enoyl-[acyl-carrier protein] => Butyryl-[acp]. Butyryl-[acp] + NADP+ <=> But-2-enoyl-[acyl-carrier protein] + NADPH + H+ (R04430, EC 2.3.1.85, 1.3.1.-). Catalysed by fatty acid synthase, animal type: FASN; mitochondrial enoyl-[acyl-carrier protein] reductase / trans-2-enoyl-CoA reductase: MECR (121496584).
Step 5: Butyryl-[acp] + Malonyl-[acyl-carrier protein] => 3-Oxohexanoyl-[acp]. Butyryl-[acp] + Malonyl-[acyl-carrier protein] <=> 3-Oxohexanoyl-[acp] + CO2 + Acyl-carrier protein (R04952, EC 2.3.1.179, 2.3.1.85). Catalysed by fatty acid synthase, animal type: FASN; 3-oxoacyl-[acyl-carrier-protein] synthase II: OXSM, 121495275.
Step 6: 3-Oxohexanoyl-[acp] => (3R)-3-Hydroxyhexanoyl-[acyl-carrier protein]. (3R)-3-Hydroxyhexanoyl-[acyl-carrier protein] + NADP+ <=> 3-Oxohexanoyl-[acp] + NADPH + H+ (R04953, EC 1.1.1.100, 2.3.1.85, 1.1.1.-). Catalysed by 3-oxoacyl-[acyl-carrier protein] reductase: 121495276; fatty acid synthase, animal type: FASN; carbonyl reductase 4 / 3-oxoacyl-[acyl-carrier protein] reductase beta subunit: CBR4.
Step 7: (3R)-3-Hydroxyhexanoyl-[acyl-carrier protein] => trans-Hex-2-enoyl-[acp]. (3R)-3-Hydroxyhexanoyl-[acyl-carrier protein] <=> trans-Hex-2-enoyl-[acp] + H2O (R04954, EC 2.3.1.85, 4.2.1.59, 4.2.1.-). Catalysed by fatty acid synthase, animal type: FASN; 3-hydroxyacyl-[acyl-carrier-protein] dehydratase: 121495272; 3-hydroxyacyl-thioester dehydratase, animal type: HTD2.
Step 8: trans-Hex-2-enoyl-[acp] => Hexanoyl-[acp]. Hexanoyl-[acp] + NADP+ <=> trans-Hex-2-enoyl-[acp] + NADPH + H+ (R04956, EC 2.3.1.85, 1.3.1.-). Catalysed by fatty acid synthase, animal type: FASN; mitochondrial enoyl-[acyl-carrier protein] reductase / trans-2-enoyl-CoA reductase: MECR.
Step 9: Hexanoyl-[acp] + Malonyl-[acyl-carrier protein] => 3-Oxooctanoyl-[acp]. Hexanoyl-[acp] + Malonyl-[acyl-carrier protein] <=> 3-Oxooctanoyl-[acp] + CO2 + Acyl-carrier protein (R04957, EC 2.3.1.179, 2.3.1.85). Catalysed by fatty acid synthase, animal type: FASN; 3-oxoacyl-[acyl-carrier-protein] synthase II: OXSM, 121495275.
Step 10: 3-Oxooctanoyl-[acp] => (3R)-3-Hydroxyoctanoyl-[acyl-carrier protein]. (3R)-3-Hydroxyoctanoyl-[acyl-carrier protein] + NADP+ <=> 3-Oxooctanoyl-[acp] + NADPH + H+ (R04536, EC 1.1.1.100, 2.3.1.85, 1.1.1.-). Catalysed by 3-oxoacyl-[acyl-carrier protein] reductase: 121495276; fatty acid synthase, animal type: FASN; carbonyl reductase 4 / 3-oxoacyl-[acyl-carrier protein] reductase beta subunit: CBR4.
Step 11: (3R)-3-Hydroxyoctanoyl-[acyl-carrier protein] => trans-Oct-2-enoyl-[acp]. (3R)-3-Hydroxyoctanoyl-[acyl-carrier protein] <=> trans-Oct-2-enoyl-[acp] + H2O (R04537, EC 2.3.1.85, 4.2.1.59, 4.2.1.-). Catalysed by fatty acid synthase, animal type: FASN; 3-hydroxyacyl-[acyl-carrier-protein] dehydratase: 121495272; 3-hydroxyacyl-thioester dehydratase, animal type: HTD2.
Step 12: trans-Oct-2-enoyl-[acp] => Octanoyl-[acp]. Octanoyl-[acp] + NADP+ <=> trans-Oct-2-enoyl-[acp] + NADPH + H+ (R04959, EC 2.3.1.85, 1.3.1.-). Catalysed by fatty acid synthase, animal type: FASN; mitochondrial enoyl-[acyl-carrier protein] reductase / trans-2-enoyl-CoA reductase: MECR.
Step 13: Octanoyl-[acp] + Malonyl-[acyl-carrier protein] => 3-Oxodecanoyl-[acp]. Octanoyl-[acp] + Malonyl-[acyl-carrier protein] <=> 3-Oxodecanoyl-[acp] + CO2 + Acyl-carrier protein (R04960, EC 2.3.1.179, 2.3.1.85). Catalysed by fatty acid synthase, animal type: FASN; 3-oxoacyl-[acyl-carrier-protein] synthase II: OXSM, 121495275.
Step 14: 3-Oxodecanoyl-[acp] => (3R)-3-Hydroxydecanoyl-[acyl-carrier protein]. (3R)-3-Hydroxydecanoyl-[acyl-carrier protein] + NADP+ <=> 3-Oxodecanoyl-[acp] + NADPH (R04534, EC 1.1.1.100, 2.3.1.85, 1.1.1.-). Catalysed by 3-oxoacyl-[acyl-carrier protein] reductase: 121495276; fatty acid synthase, animal type: FASN; carbonyl reductase 4 / 3-oxoacyl-[acyl-carrier protein] reductase beta subunit: CBR4.
Step 15: (3R)-3-Hydroxydecanoyl-[acyl-carrier protein] => trans-Dec-2-enoyl-[acp]. (3R)-3-Hydroxydecanoyl-[acyl-carrier protein] <=> trans-Dec-2-enoyl-[acp] + H2O (R04535, EC 2.3.1.85, 4.2.1.59, 4.2.1.-). Catalysed by fatty acid synthase, animal type: FASN; 3-hydroxyacyl-[acyl-carrier-protein] dehydratase: 121495272; 3-hydroxyacyl-thioester dehydratase, animal type: HTD2.
Step 16: trans-Dec-2-enoyl-[acp] => Decanoyl-[acp]. Decanoyl-[acp] + NADP+ <=> trans-Dec-2-enoyl-[acp] + NADPH + H+ (R04962, EC 2.3.1.85, 1.3.1.-). Catalysed by fatty acid synthase, animal type: FASN; mitochondrial enoyl-[acyl-carrier protein] reductase / trans-2-enoyl-CoA reductase: MECR.
Step 17: Decanoyl-[acp] + Malonyl-[acyl-carrier protein] => 3-Oxododecanoyl-[acp]. Decanoyl-[acp] + Malonyl-[acyl-carrier protein] <=> 3-Oxododecanoyl-[acp] + CO2 + Acyl-carrier protein (R04963, EC 2.3.1.179, 2.3.1.85). Catalysed by fatty acid synthase, animal type: FASN; 3-oxoacyl-[acyl-carrier-protein] synthase II: OXSM, 121495275.
Step 18: 3-Oxododecanoyl-[acp] => (3R)-3-Hydroxydodecanoyl-[acyl-carrier protein]. (3R)-3-Hydroxydodecanoyl-[acyl-carrier protein] + NADP+ <=> 3-Oxododecanoyl-[acp] + NADPH + H+ (R04964, EC 1.1.1.100, 2.3.1.85, 1.1.1.-). Catalysed by 3-oxoacyl-[acyl-carrier protein] reductase: 121495276; fatty acid synthase, animal type: FASN; carbonyl reductase 4 / 3-oxoacyl-[acyl-carrier protein] reductase beta subunit: CBR4.
Step 19: (3R)-3-Hydroxydodecanoyl-[acyl-carrier protein] => trans-Dodec-2-enoyl-[acp]. (3R)-3-Hydroxydodecanoyl-[acyl-carrier protein] <=> trans-Dodec-2-enoyl-[acp] + H2O (R04965, EC 2.3.1.85, 4.2.1.59, 4.2.1.-). Catalysed by fatty acid synthase, animal type: FASN; 3-hydroxyacyl-[acyl-carrier-protein] dehydratase: 121495272; 3-hydroxyacyl-thioester dehydratase, animal type: HTD2.
Step 20: trans-Dodec-2-enoyl-[acp] => Dodecanoyl-[acyl-carrier protein]. Dodecanoyl-[acyl-carrier protein] + NADP+ <=> trans-Dodec-2-enoyl-[acp] + NADPH + H+ (R04725, EC 2.3.1.85, 1.3.1.-). Catalysed by fatty acid synthase, animal type: FASN; mitochondrial enoyl-[acyl-carrier protein] reductase / trans-2-enoyl-CoA reductase: MECR.
Step 21: Dodecanoyl-[acyl-carrier protein] + Malonyl-[acyl-carrier protein] => 3-Oxotetradecanoyl-[acp]. Dodecanoyl-[acyl-carrier protein] + Malonyl-[acyl-carrier protein] <=> 3-Oxotetradecanoyl-[acp] + CO2 + Acyl-carrier protein (R04726, EC 2.3.1.179, 2.3.1.85). Catalysed by fatty acid synthase, animal type: FASN; 3-oxoacyl-[acyl-carrier-protein] synthase II: OXSM, 121495275.
Step 22: 3-Oxotetradecanoyl-[acp] => (3R)-3-Hydroxytetradecanoyl-[acyl-carrier protein]. (3R)-3-Hydroxytetradecanoyl-[acyl-carrier protein] + NADP+ <=> 3-Oxotetradecanoyl-[acp] + NADPH + H+ (R04566, EC 1.1.1.100, 2.3.1.85, 1.1.1.-). Catalysed by 3-oxoacyl-[acyl-carrier protein] reductase: 121495276; fatty acid synthase, animal type: FASN; carbonyl reductase 4 / 3-oxoacyl-[acyl-carrier protein] reductase beta subunit: CBR4.
Step 23: (3R)-3-Hydroxytetradecanoyl-[acyl-carrier protein] => trans-Tetradec-2-enoyl-[acp]. (3R)-3-Hydroxytetradecanoyl-[acyl-carrier protein] <=> trans-Tetradec-2-enoyl-[acp] + H2O (R04568, EC 2.3.1.85, 4.2.1.59, 4.2.1.-). Catalysed by fatty acid synthase, animal type: FASN; 3-hydroxyacyl-[acyl-carrier-protein] dehydratase: 121495272; 3-hydroxyacyl-thioester dehydratase, animal type: HTD2.
Step 24: trans-Tetradec-2-enoyl-[acp] => Tetradecanoyl-[acp]. Tetradecanoyl-[acp] + NADP+ <=> trans-Tetradec-2-enoyl-[acp] + NADPH + H+ (R04967, EC 2.3.1.85, 1.3.1.-). Catalysed by fatty acid synthase, animal type: FASN; mitochondrial enoyl-[acyl-carrier protein] reductase / trans-2-enoyl-CoA reductase: MECR.
Step 25: Tetradecanoyl-[acp] + Malonyl-[acyl-carrier protein] => 3-Oxohexadecanoyl-[acp]. Tetradecanoyl-[acp] + Malonyl-[acyl-carrier protein] <=> 3-Oxohexadecanoyl-[acp] + CO2 + Acyl-carrier protein (R04968, EC 2.3.1.179, 2.3.1.85). Catalysed by fatty acid synthase, animal type: FASN; 3-oxoacyl-[acyl-carrier-protein] synthase II: OXSM, 121495275.
Step 26: 3-Oxohexadecanoyl-[acp] => (3R)-3-Hydroxypalmitoyl-[acyl-carrier protein]. (3R)-3-Hydroxypalmitoyl-[acyl-carrier protein] + NADP+ <=> 3-Oxohexadecanoyl-[acp] + NADPH + H+ (R04543, EC 1.1.1.100, 2.3.1.85, 1.1.1.-). Catalysed by 3-oxoacyl-[acyl-carrier protein] reductase: 121495276; fatty acid synthase, animal type: FASN; carbonyl reductase 4 / 3-oxoacyl-[acyl-carrier protein] reductase beta subunit: CBR4.
Step 27: (3R)-3-Hydroxypalmitoyl-[acyl-carrier protein] => trans-Hexadec-2-enoyl-[acp]. (3R)-3-Hydroxypalmitoyl-[acyl-carrier protein] <=> trans-Hexadec-2-enoyl-[acp] + H2O (R04544, EC 2.3.1.85, 4.2.1.59, 4.2.1.-). Catalysed by fatty acid synthase, animal type: FASN; 3-hydroxyacyl-[acyl-carrier-protein] dehydratase: 121495272; 3-hydroxyacyl-thioester dehydratase, animal type: HTD2.
Step 28: trans-Hexadec-2-enoyl-[acp] => Hexadecanoyl-[acp]. Hexadecanoyl-[acp] + NADP+ <=> trans-Hexadec-2-enoyl-[acp] + NADPH + H+ (R04970, EC 2.3.1.85, 1.3.1.-). Catalysed by fatty acid synthase, animal type: FASN; mitochondrial enoyl-[acyl-carrier protein] reductase / trans-2-enoyl-CoA reductase: MECR.

## beta-Oxidation (module M00087, complete in this genome)
Step 1: Palmitoyl-CoA => trans-Hexadec-2-enoyl-CoA. Palmitoyl-CoA + FAD <=> trans-Hexadec-2-enoyl-CoA + FADH2 (R01279, EC 1.3.3.6, 1.3.8.7, 1.3.8.8, 1.3.8.9). Catalysed by acyl-CoA oxidase: ACOX1 (121473843), ACOX3 (121489131); acyl-CoA dehydrogenase: ACADM (121487409); long-chain-acyl-CoA dehydrogenase: ACADL (121480677); very long chain acyl-CoA dehydrogenase: ACADVL (121499762).
Step 2: trans-Hexadec-2-enoyl-CoA <=> (S)-3-Hydroxyhexadecanoyl-CoA. (S)-3-Hydroxyhexadecanoyl-CoA <=> trans-Hexadec-2-enoyl-CoA + H2O (R04738, EC 4.2.1.17). Catalysed by enoyl-CoA hydratase: ECHS1 (121484369); enoyl-CoA hydratase / 3-hydroxyacyl-CoA dehydrogenase / 3,2-trans-enoyl-CoA isomerase: EHHADH (121477417); enoyl-CoA hydratase / long-chain 3-hydroxyacyl-CoA dehydrogenase: HADHA (121490718).
Step 3: (S)-3-Hydroxyhexadecanoyl-CoA <=> 3-Oxopalmitoyl-CoA. (S)-3-Hydroxyhexadecanoyl-CoA + NAD+ <=> 3-Oxopalmitoyl-CoA + NADH + H+ (R04737, EC 1.1.1.211, 1.1.1.35). Catalysed by 3-hydroxyacyl-CoA dehydrogenase: HADH (121493114); enoyl-CoA hydratase / 3-hydroxyacyl-CoA dehydrogenase / 3,2-trans-enoyl-CoA isomerase: EHHADH; enoyl-CoA hydratase / long-chain 3-hydroxyacyl-CoA dehydrogenase: HADHA.
Step 4: 3-Oxopalmitoyl-CoA <=> Tetradecanoyl-CoA + Acetyl-CoA. Tetradecanoyl-CoA + Acetyl-CoA <=> CoA + 3-Oxopalmitoyl-CoA (R03991, EC 2.3.1.16). Catalysed by acetyl-CoA acyltransferase 2: ACAA2 (121489297); acetyl-CoA acyltransferase: 121490697, HADHB (121490719), 121491344; acetyl-CoA acyltransferase 1: ACAA1 (121478790).
Step 5: Tetradecanoyl-CoA => trans-Tetradec-2-enoyl-CoA. Tetradecanoyl-CoA + FAD <=> trans-Tetradec-2-enoyl-CoA + FADH2 (R03990, EC 1.3.3.6, 1.3.8.7, 1.3.8.8, 1.3.8.9). Catalysed by acyl-CoA oxidase: ACOX1, ACOX3; acyl-CoA dehydrogenase: ACADM; long-chain-acyl-CoA dehydrogenase: ACADL; very long chain acyl-CoA dehydrogenase: ACADVL.
Step 6: trans-Tetradec-2-enoyl-CoA <=> (S)-3-Hydroxytetradecanoyl-CoA. (S)-3-Hydroxytetradecanoyl-CoA <=> trans-Tetradec-2-enoyl-CoA + H2O (R04740, EC 4.2.1.17). Catalysed by enoyl-CoA hydratase: ECHS1; enoyl-CoA hydratase / 3-hydroxyacyl-CoA dehydrogenase / 3,2-trans-enoyl-CoA isomerase: EHHADH; enoyl-CoA hydratase / long-chain 3-hydroxyacyl-CoA dehydrogenase: HADHA.
Step 7: (S)-3-Hydroxytetradecanoyl-CoA <=> 3-Oxotetradecanoyl-CoA. (S)-3-Hydroxytetradecanoyl-CoA + NAD+ <=> 3-Oxotetradecanoyl-CoA + NADH (R04739, EC 1.1.1.211, 1.1.1.35). Catalysed by 3-hydroxyacyl-CoA dehydrogenase: HADH; enoyl-CoA hydratase / 3-hydroxyacyl-CoA dehydrogenase / 3,2-trans-enoyl-CoA isomerase: EHHADH; enoyl-CoA hydratase / long-chain 3-hydroxyacyl-CoA dehydrogenase: HADHA.
Step 8: 3-Oxotetradecanoyl-CoA <=> Lauroyl-CoA + Acetyl-CoA. Lauroyl-CoA + Acetyl-CoA <=> CoA + 3-Oxotetradecanoyl-CoA (R03858, EC 2.3.1.16). Catalysed by acetyl-CoA acyltransferase 2: ACAA2; acetyl-CoA acyltransferase: 121490697, HADHB, 121491344; acetyl-CoA acyltransferase 1: ACAA1.
Step 9: Lauroyl-CoA => 2-trans-Dodecenoyl-CoA. Lauroyl-CoA + FAD <=> 2-trans-Dodecenoyl-CoA + FADH2 (R03857, EC 1.3.3.6, 1.3.8.7, 1.3.8.8). Catalysed by acyl-CoA oxidase: ACOX1, ACOX3; acyl-CoA dehydrogenase: ACADM; long-chain-acyl-CoA dehydrogenase: ACADL.
Step 10: 2-trans-Dodecenoyl-CoA <=> (S)-3-Hydroxydodecanoyl-CoA. (S)-3-Hydroxydodecanoyl-CoA <=> 2-trans-Dodecenoyl-CoA + H2O (R04170, EC 4.2.1.17). Catalysed by enoyl-CoA hydratase: ECHS1; enoyl-CoA hydratase / 3-hydroxyacyl-CoA dehydrogenase / 3,2-trans-enoyl-CoA isomerase: EHHADH; enoyl-CoA hydratase / long-chain 3-hydroxyacyl-CoA dehydrogenase: HADHA.
Step 11: (S)-3-Hydroxydodecanoyl-CoA <=> 3-Oxododecanoyl-CoA. (S)-3-Hydroxydodecanoyl-CoA + NAD+ <=> 3-Oxododecanoyl-CoA + NADH + H+ (R04741, EC 1.1.1.211, 1.1.1.35). Catalysed by 3-hydroxyacyl-CoA dehydrogenase: HADH; enoyl-CoA hydratase / 3-hydroxyacyl-CoA dehydrogenase / 3,2-trans-enoyl-CoA isomerase: EHHADH; enoyl-CoA hydratase / long-chain 3-hydroxyacyl-CoA dehydrogenase: HADHA.
Step 12: 3-Oxododecanoyl-CoA <=> Decanoyl-CoA + Acetyl-CoA. Decanoyl-CoA + Acetyl-CoA <=> CoA + 3-Oxododecanoyl-CoA (R04742, EC 2.3.1.16). Catalysed by acetyl-CoA acyltransferase 2: ACAA2; acetyl-CoA acyltransferase: 121490697, HADHB, 121491344; acetyl-CoA acyltransferase 1: ACAA1.
Step 13: Decanoyl-CoA => trans-Dec-2-enoyl-CoA. Decanoyl-CoA + FAD <=> trans-Dec-2-enoyl-CoA + FADH2 (R04754, EC 1.3.3.6, 1.3.8.7, 1.3.8.8). Catalysed by acyl-CoA oxidase: ACOX1, ACOX3; acyl-CoA dehydrogenase: ACADM; long-chain-acyl-CoA dehydrogenase: ACADL.
Step 14: trans-Dec-2-enoyl-CoA <=> (S)-Hydroxydecanoyl-CoA. (S)-Hydroxydecanoyl-CoA <=> trans-Dec-2-enoyl-CoA + H2O (R04744, EC 4.2.1.17). Catalysed by enoyl-CoA hydratase: ECHS1; enoyl-CoA hydratase / 3-hydroxyacyl-CoA dehydrogenase / 3,2-trans-enoyl-CoA isomerase: EHHADH; enoyl-CoA hydratase / long-chain 3-hydroxyacyl-CoA dehydrogenase: HADHA.
Step 15: (S)-Hydroxydecanoyl-CoA <=> 3-Oxodecanoyl-CoA. (S)-Hydroxydecanoyl-CoA + NAD+ <=> 3-Oxodecanoyl-CoA + NADH + H+ (R04743, EC 1.1.1.211, 1.1.1.35). Catalysed by 3-hydroxyacyl-CoA dehydrogenase: HADH; enoyl-CoA hydratase / 3-hydroxyacyl-CoA dehydrogenase / 3,2-trans-enoyl-CoA isomerase: EHHADH; enoyl-CoA hydratase / long-chain 3-hydroxyacyl-CoA dehydrogenase: HADHA.
Step 16: 3-Oxodecanoyl-CoA <=> Octanoyl-CoA + Acetyl-CoA. Octanoyl-CoA + Acetyl-CoA <=> CoA + 3-Oxodecanoyl-CoA (R03778, EC 2.3.1.16). Catalysed by acetyl-CoA acyltransferase 2: ACAA2; acetyl-CoA acyltransferase: 121490697, HADHB, 121491344; acetyl-CoA acyltransferase 1: ACAA1.
Step 17: Octanoyl-CoA => trans-Oct-2-enoyl-CoA. Octanoyl-CoA + FAD <=> trans-Oct-2-enoyl-CoA + FADH2 (R03777, EC 1.3.3.6, 1.3.8.7, 1.3.8.8). Catalysed by acyl-CoA oxidase: ACOX1, ACOX3; acyl-CoA dehydrogenase: ACADM; long-chain-acyl-CoA dehydrogenase: ACADL.
Step 18: trans-Oct-2-enoyl-CoA <=> (S)-3-Hydroxyoctanoyl-CoA. (S)-3-Hydroxyoctanoyl-CoA <=> trans-Oct-2-enoyl-CoA + H2O (R04746, EC 4.2.1.17). Catalysed by enoyl-CoA hydratase: ECHS1; enoyl-CoA hydratase / 3-hydroxyacyl-CoA dehydrogenase / 3,2-trans-enoyl-CoA isomerase: EHHADH; enoyl-CoA hydratase / long-chain 3-hydroxyacyl-CoA dehydrogenase: HADHA.
Step 19: (S)-3-Hydroxyoctanoyl-CoA <=> 3-Oxooctanoyl-CoA. (S)-3-Hydroxyoctanoyl-CoA + NAD+ <=> 3-Oxooctanoyl-CoA + NADH + H+ (R04745, EC 1.1.1.211, 1.1.1.35). Catalysed by 3-hydroxyacyl-CoA dehydrogenase: HADH; enoyl-CoA hydratase / 3-hydroxyacyl-CoA dehydrogenase / 3,2-trans-enoyl-CoA isomerase: EHHADH; enoyl-CoA hydratase / long-chain 3-hydroxyacyl-CoA dehydrogenase: HADHA.
Step 20: 3-Oxooctanoyl-CoA <=> Hexanoyl-CoA + Acetyl-CoA. Hexanoyl-CoA + Acetyl-CoA <=> CoA + 3-Oxooctanoyl-CoA (R04747, EC 2.3.1.16). Catalysed by acetyl-CoA acyltransferase 2: ACAA2; acetyl-CoA acyltransferase: 121490697, HADHB, 121491344; acetyl-CoA acyltransferase 1: ACAA1.
Step 21: Hexanoyl-CoA => trans-Hex-2-enoyl-CoA. Hexanoyl-CoA + FAD <=> trans-Hex-2-enoyl-CoA + FADH2 (R04751, EC 1.3.3.6, 1.3.8.1, 1.3.8.5, 1.3.8.7, 1.3.8.8). Catalysed by acyl-CoA oxidase: ACOX1, ACOX3; butyryl-CoA dehydrogenase: ACADS (121475785); acyl-CoA dehydrogenase: ACADM; long-chain-acyl-CoA dehydrogenase: ACADL; short-chain 2-methylacyl-CoA dehydrogenase: ACADSB (121484200).
Step 22: trans-Hex-2-enoyl-CoA <=> (S)-Hydroxyhexanoyl-CoA. (S)-Hydroxyhexanoyl-CoA <=> trans-Hex-2-enoyl-CoA + H2O (R04749, EC 4.2.1.17). Catalysed by enoyl-CoA hydratase: ECHS1; enoyl-CoA hydratase / 3-hydroxyacyl-CoA dehydrogenase / 3,2-trans-enoyl-CoA isomerase: EHHADH; enoyl-CoA hydratase / long-chain 3-hydroxyacyl-CoA dehydrogenase: HADHA.
Step 23: (S)-Hydroxyhexanoyl-CoA <=> 3-Oxohexanoyl-CoA. (S)-Hydroxyhexanoyl-CoA + NAD+ <=> 3-Oxohexanoyl-CoA + NADH + H+ (R04748, EC 1.1.1.211, 1.1.1.35). Catalysed by 3-hydroxyacyl-CoA dehydrogenase: HADH; enoyl-CoA hydratase / 3-hydroxyacyl-CoA dehydrogenase / 3,2-trans-enoyl-CoA isomerase: EHHADH; enoyl-CoA hydratase / long-chain 3-hydroxyacyl-CoA dehydrogenase: HADHA.
